Path2Models BMID000000141424: Reactions with no subsystem (part 5 of 7)
Organism: Stigmatella aurantiaca (strain DW4/3-1)
930 reactions and 993 genes.

533. linalool,NADH:oxygen oxidoreductase (8-hydroxylating), EC 1.14.13.-, 1.14.13.151
   H(+) + NADH(2-) + linalool + dioxygen ⇌ (6E)-8-hydroxylinalool + H2O + NAD(+)  (intracellular)
   Genes: MetaCyc_GCZI_6105_MONOMER

534. linalool,NADH:oxygen oxidoreductase (8-hydroxylating), EC 1.14.13.151
   3 H2O + (6E)-8-oxolinalool + 2 NAD(+) ⇌ 2 H(+) + 2 NADH(2-) + linalool + 2 dioxygen  (intracellular)
   Genes: MetaCyc_GCZI_6105_MONOMER

535. alkene,NADH:oxygen oxidoreductase, EC 1.14.13.69
   H2O + (S)-1,2-epoxypropane + NAD(+) ⇌ H(+) + NADH(2-) + propene + dioxygen  (intracellular)

536. alkene,NADH:oxygen oxidoreductase, EC 1.14.13.69
   H2O + (R)-1,2-epoxypropane + NAD(+) ⇌ H(+) + NADH(2-) + propene + dioxygen  (intracellular)

537. MNXR9877_i, EC 3.6.1.18, 3.6.1.22, 3.6.1.9
   2 H(+) + AMP + NMNH ⇌ NADH(2-) + H2O  (intracellular)
   Genes: MetaCyc_GCZI_4813_MONOMER or MetaCyc_GCZI_5821_MONOMER

538. 2-(2-(S)-Hydroxypropylthio)ethanesulfonate dehydrogenase, EC 1.1.1.269
   H(+) + NADH(2-) + 2-oxopropyl-CoM(1-) ⇌ (S)-2-hydroxypropyl-CoM(1-) + NAD(+)  (intracellular)
   Genes: MetaCyc_GCZI_4997_MONOMER

539. (S)-2-hydroxypropyl-CoM:2-mercaptoethanesulfonate lyase (epoxyalkane-ring-forming), EC 4.4.1.23
   (S)-1,2-epoxypropane + coenzyme M ⇌ (S)-2-hydroxypropyl-CoM(1-)  (intracellular)

540. (S)-3-methyl-2-oxopentanoate:NAD+ 2-oxidoreductase (CoA-methylbutanoylating), EC 1.2.1.-, 1.2.1.25
   CoA + (S)-3-methyl-2-oxovalerate + NAD(+) ⇌ NADH(2-) + CO(2) + 2-methylbutanoyl-CoA  (intracellular)

541. MNXR37192_i, EC 2.3.1.168
   2-methylbutanoyl-CoA + an [apo BCAA dehydrogenase E2 protein] N6-dihydrolipoyl-L-lysine ⇌ [lipoamide acyltransferase] N6-S-[2-methylbutanoyl]dihydrolipoyl-L-lysine + CoA  (intracellular)

542. MNXR20554_i, EC 1.2.4.4
   (S)-3-methyl-2-oxovalerate + an [apo BCAA dehydrogenase E2 protein] N6-lipoyl-L-lysine ⇌ [lipoamide acyltransferase] N6-S-[2-methylbutanoyl]dihydrolipoyl-L-lysine + CO(2)  (intracellular)
   Genes: MetaCyc_GCZI_4871_MONOMER

543. MNXR20389_i, EC 1.4.4.2
   glycine + a [glycine-cleavage complex H protein] N6-lipoyl-L-lysine ⇌ a [glycine-cleavage complex H protein] N6-aminomethyldihydrolipoyl-L-lysine + CO(2)  (intracellular)
   Genes: MetaCyc_GCZI_5047_MONOMER

544. MNXR61463_i, EC 1.2.4.4
   H(+) + 3-methyl-2-oxobutanoate + an [apo BCAA dehydrogenase E2 protein] N6-lipoyl-L-lysine ⇌ an [apo BCAA dehydrogenase E2 protein] N6-S-[2-methylpropanoyl]dihydrolipoyl-L-lysine + CO(2)  (intracellular)
   Genes: MetaCyc_GCZI_4871_MONOMER

545. MNXR19382_i, EC 2.3.1.168
   isobutyryl-CoA + an [apo BCAA dehydrogenase E2 protein] N6-dihydrolipoyl-L-lysine ⇌ an [apo BCAA dehydrogenase E2 protein] N6-S-[2-methylpropanoyl]dihydrolipoyl-L-lysine + CoA  (intracellular)

546. MNXR64061_i, EC 6.4.1.3
   H(+) + 2-carboxyl-cerotoyl-CoA ⇌ hexacosanoyl-CoA + CO(2)  (intracellular)
   Genes: MetaCyc_GCZI_1680_MONOMER or MetaCyc_GCZI_1692_MONOMER or MetaCyc_GCZI_4741_MONOMER

547. Dihydrolipoamide:NAD+ oxidoreductase, EC 1.8.1.4
   H(+) + NADH(2-) + lipoamide ⇌ (R)-dihydrolipoamide + NAD(+)  (intracellular)
   Genes: MetaCyc_GCZI_4671_MONOMER

548. MNXR55828_i, EC 2.3.1.12
   (R)-dihydrolipoamide + acetyl-CoA(4-) ⇌ CoA + S-acetyldihydrolipoamide  (intracellular)
   Genes: MetaCyc_GCZI_3404_MONOMER or MetaCyc_GCZI_4668_MONOMER

549. MNXR22918_i, EC 1.8.1.4
   H(+) + NADH(2-) + an [apo BCAA dehydrogenase E2 protein] N6-lipoyl-L-lysine ⇌ an [apo BCAA dehydrogenase E2 protein] N6-dihydrolipoyl-L-lysine + NAD(+)  (intracellular)
   Genes: MetaCyc_GCZI_4671_MONOMER

550. MNXR61473_i, EC 1.8.1.4
   H(+) + NADH(2-) + a [lipoyl-carrier protein] N6-lipoyl-L-lysine ⇌ a [lipoyl-carrier protein] N6-dihydrolipoyl-L-lysine + NAD(+)  (intracellular)
   Genes: MetaCyc_GCZI_4671_MONOMER

551. MNXR22917_i, EC 1.8.1.4
   H(+) + NADH(2-) + a [2-oxoglutarate dehydrogenase E2 protein] N6-lipoyl-L-lysine ⇌ a [2-oxoglutarate dehydrogenase E2 protein] N6-dihydrolipoyl-L-lysine + NAD(+)  (intracellular)

552. MNXR21503_i
   H(+) + NADH(2-) + 3-dehydrocholate ⇌ isocholate + NAD(+)  (intracellular)

553. MNXR21502_i, EC 1.1.1.-
   H(+) + NADH(2-) + 3-dehydrocholate ⇌ cholate + NAD(+)  (intracellular)

554. 3alpha,7alpha,12alpha-trihydroxy-5beta-cholanate:NADP+ 12-oxidoreductase, EC 1.1.1.176
   H(+) + 3alpha,7alpha-dihydroxy-12-oxo-5beta-cholanate + NADPH ⇌ cholate + NADP(+)  (intracellular)

555. 3alpha,7alpha,12alpha-Trihydroxy-5beta-cholanate:NAD+ 7-oxidoreductase, EC 1.1.1.159
   H(+) + NADH(2-) + 3alpha,12alpha-dihydroxy-7-oxo-5beta-cholanate ⇌ cholate + NAD(+)  (intracellular)

556. MNXR9994_i, EC 1.1.1.201
   H(+) + 3alpha,12alpha-dihydroxy-7-oxo-5beta-cholanate + NADPH ⇌ 7-epicholate + NADP(+)  (intracellular)

557. 12beta-hydroxysteroid:NADP+ 12-oxidoreductase, EC 1.1.1.238
   H(+) + 3alpha,7alpha-dihydroxy-12-oxo-5beta-cholanate + NADPH ⇌ 3alpha,7alpha,12beta-trihydroxy-5beta-cholanate + NADP(+)  (intracellular)

558. MNXR26753_i, EC 1.10.3.9
   2 plastoquinol-9 + dioxygen ⇌ 2 plastoquinone-9 + 2 H2O + 4 hnu  (intracellular)
   Genes: MetaCyc_GCZI_1057_MONOMER

559. MNXR22015_i, EC 1.3.5.5
   plastoquinol-9 + 9,9',15-tri-cis-zeta-carotene ⇌ plastoquinone-9 + 15,9'-di-cis-phytofluene  (intracellular)
   Genes: MetaCyc_GCZI_876_MONOMER or MetaCyc_GCZI_2700_MONOMER or MetaCyc_GCZI_7080_MONOMER

560. MNXR22014_i, EC 1.3.5.5
   plastoquinol-9 + 15,9'-di-cis-phytofluene ⇌ plastoquinone-9 + 15-cis-phytoene  (intracellular)
   Genes: MetaCyc_GCZI_876_MONOMER or MetaCyc_GCZI_2700_MONOMER or MetaCyc_GCZI_7080_MONOMER

561. MNXR21412_i, EC 1.3.5.5
   2 plastoquinol-9 + 9,9',15-tri-cis-zeta-carotene ⇌ 2 plastoquinone-9 + 15-cis-phytoene  (intracellular)
   Genes: MetaCyc_GCZI_876_MONOMER or MetaCyc_GCZI_2700_MONOMER or MetaCyc_GCZI_7080_MONOMER

562. MNXR62927_i, EC 2.5.1.32
   2 trans,trans,cis-Geranylgeranyl diphosphate ⇌ 2 diphosphate(3-) + 15-cis-phytoene  (intracellular)
   Genes: MetaCyc_GCZI_7079_MONOMER

563. MNXR2041_i, EC 6.2.1.2, 6.2.1.3
   diphosphate(3-) + AMP + octanoyl-CoA(4-) ⇌ CoA + ATP + octanoate  (intracellular)
   Genes: MetaCyc_GCZI_145_MONOMER or MetaCyc_GCZI_280_MONOMER or MetaCyc_GCZI_2348_MONOMER or MetaCyc_GCZI_4038_MONOMER or MetaCyc_GCZI_5152_MONOMER or MetaCyc_GCZI_7753_MONOMER or MetaCyc_GCZI_375_MONOMER or MetaCyc_GCZI_3279_MONOMER

564. MNXR55353_i, EC 6.2.1.3
   diphosphate(3-) + (Z)-15-tetracosenoyl-CoA + AMP ⇌ CoA + ATP + nervonate  (intracellular)
   Genes: MetaCyc_GCZI_145_MONOMER or MetaCyc_GCZI_280_MONOMER or MetaCyc_GCZI_2348_MONOMER or MetaCyc_GCZI_4038_MONOMER or MetaCyc_GCZI_5152_MONOMER or MetaCyc_GCZI_7753_MONOMER or MetaCyc_GCZI_375_MONOMER or MetaCyc_GCZI_3279_MONOMER

565. MNXR62071_i, EC 2.7.7.19
   ATP + messenger RNA ⇌ diphosphate(3-) + messenger RNA  (intracellular)
   Genes: MetaCyc_GCZI_4021_MONOMER or MetaCyc_GCZI_8022_MONOMER or MetaCyc_GCZI_8032_MONOMER or MetaCyc_GCZI_3270_MONOMER

566. MNXR64146_i, EC 6.2.1.-
   diphosphate(3-) + AMP + a (R)-2-hydroxy straight chain 2,3,4-saturated fatty acyl CoA ⇌ CoA + ATP + a (R)-2-hydroxy straight chain 2,3,4-saturated fatty acid  (intracellular)

567. MNXR63945_i, EC 3.1.7.2
   H(+) + diphosphate(3-) + GTP ⇌ H(+) + guanosine 3'-diphosphate 5'-triphosphate + H2O  (intracellular)

568. MNXR63860_i, EC 2.7.7.77
   H(+) + MoO2-molybdopterin cofactor + GTP ⇌ diphosphate(3-) + Mo(VI)-molybdopterin guanine dinucleotide  (intracellular)
   Genes: MetaCyc_GCZI_298_MONOMER or MetaCyc_GCZI_300_MONOMER

569. MNXR24017_i, EC 2.7.7.73
   diphosphate(3-) + a carboxy-adenylated-[ThiS sulfur-carrier protein] ⇌ a ThiS sulfur-carrier protein + ATP  (intracellular)

570. MNXR24802_i, EC 2.8.1.10
   2-iminoacetate + 1-deoxy-D-xylulose 5-phosphate(2-) + a thiocarboxy-adenylated-[ThiS-Protein] ⇌ a ThiS sulfur-carrier protein + 2 H2O + (R,Z)- 2-(2-carboxy-4-methylthiazol-5(2H)-ylidene)ethyl phosphate  (intracellular)

571. Deoxynucleoside triphosphate:DNA deoxynucleotidyltransferase, EC 2.7.7.31, 2.7.7.49, 2.7.7.7
   2'-deoxyribonucleoside triphosphate + DNA ⇌ diphosphate(3-) + DNA  (intracellular)
   Genes: MetaCyc_GCZI_155_MONOMER or MetaCyc_GCZI_1477_MONOMER or MetaCyc_GCZI_2509_MONOMER or MetaCyc_GCZI_2615_MONOMER or MetaCyc_GCZI_3100_MONOMER or MetaCyc_GCZI_3925_MONOMER or MetaCyc_GCZI_5229_MONOMER or MetaCyc_GCZI_7722_MONOMER or MetaCyc_GCZI_3276_MONOMER or MetaCyc_GCZI_389_MONOMER or MetaCyc_GCZI_589_MONOMER or MetaCyc_GCZI_916_MONOMER or MetaCyc_GCZI_2699_MONOMER or MetaCyc_GCZI_4452_MONOMER or MetaCyc_GCZI_4965_MONOMER or MetaCyc_GCZI_5251_MONOMER or MetaCyc_GCZI_5252_MONOMER or MetaCyc_GCZI_6511_MONOMER

572. MNXR37948_i, EC 3.1.11.-
   DNA ⇌ a nucleoside monophosphate  (intracellular)
   Genes: MetaCyc_GCZI_3276_MONOMER

573. MNXR61639_i, EC 3.1.13.3
   H2O + oligonucleotide ⇌ a nucleoside monophosphate  (intracellular)
   Genes: MetaCyc_GCZI_629_MONOMER

574. MNXR38001_i, EC 3.1.13.5
   a tRNA precursor with a 5' extension and a short 3' extension ⇌ a tRNA precursor with a 5' extension + a nucleoside monophosphate  (intracellular)
   Genes: MetaCyc_GCZI_6662_MONOMER

575. MNXR37999_i, EC 2.7.7.56
   ribonucleoside diphosphate + a tRNA precursor with a 5' extension ⇌ a tRNA precursor with a 5' extension and a short 3' extension + phosphate  (intracellular)
   Genes: MetaCyc_GCZI_4021_MONOMER or MetaCyc_GCZI_2820_MONOMER

576. MNXR19665_i, EC 3.1.26.5
   a tRNA precursor with a 5' extension and a short 3' extension ⇌ a single-stranded RNA + a tRNA precursor with a short 3' extension  (intracellular)
   Genes: MetaCyc_GCZI_8406_MONOMER

577. MNXR19663_i, EC 3.1.26.3
   RNase III mRNA processing substrate ⇌ RNase III processing product mRNA + 2 a single-stranded RNA  (intracellular)
   Genes: MetaCyc_GCZI_4306_MONOMER

578. MNXR24308_i, EC 3.1.26.5
   a tRNA precursor with a 5' extension ⇌ a single-stranded RNA + an uncharged tRNA  (intracellular)
   Genes: MetaCyc_GCZI_8406_MONOMER

579. MNXR38000_i, EC 2.7.7.56
   ribonucleoside diphosphate + an uncharged tRNA ⇌ a tRNA precursor with a short 3' extension + phosphate  (intracellular)
   Genes: MetaCyc_GCZI_4021_MONOMER or MetaCyc_GCZI_2820_MONOMER

580. MNXR38002_i, EC 3.1.13.5
   a tRNA precursor with a short 3' extension ⇌ an uncharged tRNA + a nucleoside monophosphate  (intracellular)
   Genes: MetaCyc_GCZI_6662_MONOMER

581. MNXR61640_i, EC 3.1.13.5
   a nucleoside monophosphate + polynucleotide ⇌ a tRNA precursor  (intracellular)
   Genes: MetaCyc_GCZI_6662_MONOMER

582. MNXR61653_i, EC 3.1.26.11
   H2O + a tRNA precursor ⇌ mature tRNA + a single-stranded oligoribonucleotide  (intracellular)
   Genes: MetaCyc_GCZI_7610_MONOMER

583. MNXR61655_i, EC 3.1.26.4
   H2O + a RNA-DNA hybrid ⇌ DNA + a nucleoside monophosphate  (intracellular)
   Genes: MetaCyc_GCZI_705_MONOMER or MetaCyc_GCZI_3299_MONOMER or MetaCyc_GCZI_6388_MONOMER

584. MNXR36846_i, EC 3.1.11.2
   DNA ⇌ DNA + a nucleoside monophosphate  (intracellular)
   Genes: MetaCyc_GCZI_5931_MONOMER

585. MNXR62054_i, EC 3.6.1.9
   H2O + a dinucleotide (nucleic acid) ⇌ 2 H(+) + 2 a nucleoside monophosphate  (intracellular)
   Genes: MetaCyc_GCZI_4813_MONOMER or MetaCyc_GCZI_5821_MONOMER

586. 5'-ribonucleotide phosphohydrolase, EC 3.1.3.31, 3.1.3.5
   H2O + a nucleoside monophosphate ⇌ ribonucleoside + phosphate  (intracellular)
   Genes: MetaCyc_GCZI_3076_MONOMER or MetaCyc_GCZI_3396_MONOMER or MetaCyc_GCZI_3936_MONOMER or MetaCyc_GCZI_6064_MONOMER or MetaCyc_GCZI_8023_MONOMER or MetaCyc_GCZI_4806_MONOMER or MetaCyc_GCZI_5796_MONOMER

587. MNXR61637_i, EC 3.1.11.6
   H2O + single-stranded DNA ⇌ a single-stranded oligodeoxyribonucleotide + a nucleoside monophosphate  (intracellular)
   Genes: MetaCyc_GCZI_5428_MONOMER or MetaCyc_GCZI_5429_MONOMER

588. RXN0-7023
   RNase R degradation substrate RNA: + H2O ⇌ a nucleoside monophosphate + a diribonucleotide:  (intracellular)
   Genes: MetaCyc_GCZI_4661_MONOMER

589. MNXR37944_i, EC 3.1.13.1
   a tRNA precursor with a 5' extension and a long 3' trailer ⇌ a tRNA precursor with a 5' extension + a nucleoside monophosphate  (intracellular)

590. MNXR37998_i, EC 3.1.13.1
   a tRNA precursor with a 5' extension and a long 3' trailer ⇌ a tRNA precursor with a 5' extension and a short 3' extension + a nucleoside monophosphate  (intracellular)

591. MNXR24313_i, EC 3.1.26.12
   a polycistronic tRNA precursor ⇌ a tRNA precursor with a 5' extension and a short 3' extension + a polycistronic tRNA precursor  (intracellular)

592. MNXR24306_i, EC 3.1.26.12
   a polycistronic tRNA precursor ⇌ a polycistronic tRNA precursor + a tRNA precursor with a 5' extension and a long 3' trailer  (intracellular)

593. MNXR61647_i, EC 3.1.21.7
   H2O + DNA ⇌ a 5'-phospho terminated DNA + a 3'-hydroxy terminated DNA  (intracellular)
   Genes: MetaCyc_GCZI_2144_MONOMER or MetaCyc_GCZI_5246_MONOMER or MetaCyc_GCZI_2284_MONOMER

594. MNXR61738_i, EC 3.2.2.21
   DNA + an alkylated nucleobase ⇌ an alkylated DNA + H2O  (intracellular)
   Genes: MetaCyc_GCZI_7225_MONOMER

595. diphosphate phosphohydrolase, EC 3.6.1.1
   H(+) + 2 phosphate ⇌ diphosphate(3-) + H2O  (intracellular)
   Genes: MetaCyc_GCZI_2230_MONOMER or MetaCyc_GCZI_6239_MONOMER or MetaCyc_GCZI_7108_MONOMER

596. geranylgeranyl-diphosphate:geranylgeranyl-diphosphate geranylgeranyltransferase, EC 2.5.1.-, 2.5.1.99
   2 Geranylgeranyl diphosphate ⇌ 2 diphosphate(3-) + all-trans-phytoene  (intracellular)
   Genes: MetaCyc_GCZI_7079_MONOMER

597. MNXR20824_i, EC 3.5.4.n2
   H2O + GTP ⇌ H(+) + diphosphate(3-) + 7,8-dihydro-D-neopterin 2',3'-cyclic phosphate(1-) + formate  (intracellular)
   Genes: MetaCyc_GCZI_6884_MONOMER

598. GTP 7,8-8,9-dihydrolase, EC 3.5.4.16
   H2O + GTP ⇌ H(+) + formate + 7,8-dihydroneopterin 3'-triphosphate(4-)  (intracellular)
   Genes: MetaCyc_GCZI_5156_MONOMER or MetaCyc_GCZI_6884_MONOMER

599. MNXR37029_i, EC 3.5.1.9
   H2O + N-formylkynurenine ⇌ 3 H(+) + L-kynurenine zwitterion + formate  (intracellular)

600. MNXR37985_i
   H2O + 4-deoxy-4-formamido-α-L-arabinopyranosyl ditrans,octacis-undecaprenyl phosphate ⇌ 4-amino-4-deoxy-alpha-L-arabinopyranosyl ditrans,octacis-undecaprenyl phosphate + formate  (intracellular)

601. MNXR63857_i, EC 2.4.2.43
   2 4-amino-4-deoxy-alpha-L-arabinopyranosyl ditrans,octacis-undecaprenyl phosphate + Kdo2-lipid A(6-) ⇌ (beta-L-Ara4N)2-(KDO)2-lipid A(2-) + 2 ditrans,octacis-undecaprenyl phosphate  (intracellular)
   Genes: MetaCyc_GCZI_6649_MONOMER

602. MNXR63867_i, EC 2.7.8.30
   UDP + 4-deoxy-4-formamido-α-L-arabinopyranosyl ditrans,octacis-undecaprenyl phosphate ⇌ UDP-4-deoxy-4-formamido-beta-L-arabinose + ditrans,octacis-undecaprenyl phosphate  (intracellular)

603. MNXR55148_i
   H(+) + ATP + coenzyme gamma-F420-2(4-) ⇌ H(+) + diphosphate(3-) + coenzyme F390 (adenosine)  (intracellular)
   Genes: MetaCyc_GCZI_6098_MONOMER

604. MNXR20784_i, EC 6.3.4.5
   H(+) + canavaninosuccinate + diphosphate(3-) + AMP ⇌ O-ureidohomoserine + ATP + L-aspartate(1-)  (intracellular)
   Genes: MetaCyc_GCZI_5873_MONOMER

605. MNXR20777_i, EC 6.5.1.4
   diphosphate(3-) + Cyclic-Phosphate-Terminated-RNAs + AMP ⇌ 3-Prime-Phosphate-Terminated-RNAs + ATP  (intracellular)
   Genes: MetaCyc_GCZI_4359_MONOMER or MetaCyc_GCZI_5803_MONOMER

606. MNXR14612_i, EC 2.7.7.48, 2.7.7.6
   diphosphate(3-) + RNA ⇌ RNA + ribonucleoside triphosphate  (intracellular)
   Genes: MetaCyc_GCZI_5012_MONOMER or MetaCyc_GCZI_3765_MONOMER or MetaCyc_GCZI_5013_MONOMER or MetaCyc_GCZI_5680_MONOMER

607. MNXR17217_i, EC 2.7.7.56, 2.7.7.8
   RNA + ribonucleoside diphosphate ⇌ RNA + phosphate  (intracellular)
   Genes: MetaCyc_GCZI_4021_MONOMER or MetaCyc_GCZI_2820_MONOMER or MetaCyc_GCZI_6188_MONOMER

608. ATP:nucleoside-diphosphate phosphotransferase, EC 2.7.4.6
   H(+) + ATP + ribonucleoside diphosphate ⇌ ribonucleoside triphosphate + ADP  (intracellular)
   Genes: MetaCyc_GCZI_4056_MONOMER

609. NTP phosphohydrolase, EC 3.6.1.15, 3.6.4.13
   H2O + ribonucleoside triphosphate ⇌ 2 H(+) + ribonucleoside diphosphate + phosphate  (intracellular)
   Genes: MetaCyc_GCZI_2821_MONOMER

610. 2'-Deoxyribonucleoside diphosphate:oxidized-thioredoxin 2'-oxidoreductase, EC 1.17.4.1
   thioredoxin + ribonucleoside diphosphate ⇌ thioredoxin disulfide + H2O + 2'-deoxyribonucleoside diphosphate  (intracellular)
   Genes: MetaCyc_GCZI_5175_MONOMER or MetaCyc_GCZI_5839_MONOMER or MetaCyc_GCZI_5840_MONOMER

611. MNXR64198_i
   thioredoxin ⇌ thioredoxin disulfide + 2 e(-)  (intracellular)

612. MNXR63596_i, EC 1.8.4.11
   thioredoxin + a protein-L-methionine-(S)-S-oxide ⇌ thioredoxin disulfide + H2O + L-methionine zwitterion  (intracellular)
   Genes: MetaCyc_GCZI_3601_MONOMER or MetaCyc_GCZI_4966_MONOMER

613. O-acetyl-L-homoserine:methanethiol 3-amino-3-carboxypropyltransferase, EC 2.5.1.49, 4.2.99.10
   H(+) + acetate + L-methionine zwitterion ⇌ methanethiol + O-acetyl-L-homoserine zwitterion  (intracellular)
   Genes: MetaCyc_GCZI_7265_MONOMER

614. RXN-14007
   1-methylthio-xylulose 5-phosphate: C6H11O7PS + 2 H(+) ⇌ 1-deoxy-D-xylulose 5-phosphate(2-) + methanethiol  (intracellular)

615. R07464
   4-methyl-5-(2-phosphonatooxyethyl)thiazole(2-) ⇌ C15815 + 1-deoxy-D-xylulose 5-phosphate(2-) + L-tyrosine zwitterion  (intracellular)
   Genes: STAUR_6964

616. R07465
   2-iminoacetate + C15815 + L-tyrosine zwitterion ⇌ 4-methyl-5-(2-phosphonatooxyethyl)thiazole(2-)  (intracellular)
   Genes: STAUR_6964

617. MNXR26404_i, EC 1.14.18.1
   dioxygen + L-tyrosine zwitterion ⇌ L-dopaquinone zwitterion + H2O  (intracellular)
   Genes: MetaCyc_GCZI_8357_MONOMER

618. L-phenylalanine,tetrahydrobiopterin:oxygen oxidoreductase(4-hydroxylating), EC 1.14.16.1
   5,6,7,8-tetrahydrobiopterin + dioxygen + L-phenylalanine ⇌ 4a-hydroxytetrahydrobiopterin + L-tyrosine zwitterion  (intracellular)

619. MNXR49860_i, EC 2.8.1.-
   H(+) + S-adenosyl-L-homocysteine + 5'-deoxyadenosine + L-methionine zwitterion + an unsulfurated sulfur acceptor + 2-methylthio-N-6-isopentyl adenosine-37 tRNA ⇌ 2 S-adenosyl-L-methionine + N-6-isopentyl adenosine-37 tRNA + S-sulfanyl-[acceptor]  (intracellular)
   Genes: MetaCyc_GCZI_4328_MONOMER

620. MNXR62633_i, EC 2.8.1.7
   H(+) + L-cysteine zwitterion + a sulfur acceptor ⇌ L-alanine zwitterion + S-sulfanyl-[acceptor]  (intracellular)
   Genes: MetaCyc_GCZI_4636_MONOMER or MetaCyc_GCZI_5127_MONOMER or MetaCyc_GCZI_6006_MONOMER or MetaCyc_GCZI_5813_MONOMER

621. MNXR49832_i, EC 2.8.1.7
   L-cysteine zwitterion + a [ThiI sulfur-carrier protein]-L-cysteine ⇌ a [ThiI sulfur-carrier protein]-S-sulfanylcysteine + L-alanine zwitterion  (intracellular)
   Genes: MetaCyc_GCZI_4636_MONOMER or MetaCyc_GCZI_5127_MONOMER or MetaCyc_GCZI_6006_MONOMER or MetaCyc_GCZI_5813_MONOMER

622. MNXR24016_i
   a ThiI sulfur-carrier protein + AMP + a thiocarboxy-adenylated-[ThiS-Protein] ⇌ a [ThiI sulfur-carrier protein]-S-sulfanylcysteine + a carboxy-adenylated-[ThiS sulfur-carrier protein]  (intracellular)

623. MNXR57541_i, EC 2.1.1.221
   H(+) + S-adenosyl-L-homocysteine + N1-methylguanine9 in tRNA ⇌ guanine9 in tRNA + S-adenosyl-L-methionine  (intracellular)
   Genes: MetaCyc_GCZI_4065_MONOMER

624. MNXR57540_i, EC 2.1.1.228
   H(+) + S-adenosyl-L-homocysteine + N1-methylguanine37 in tRNA ⇌ guanine37 in tRNA + S-adenosyl-L-methionine  (intracellular)
   Genes: MetaCyc_GCZI_4065_MONOMER

625. MNXR61474_i, EC 1.8.4.12
   thioredoxin + a protein-L-methionine-(R)-S-oxide ⇌ thioredoxin disulfide + H2O + L-methionine zwitterion  (intracellular)
   Genes: MetaCyc_GCZI_3601_MONOMER or MetaCyc_GCZI_4180_MONOMER

626. L-methionine:thioredoxin-disulfide S-oxidoreductase [L-methionine (R)-S-oxide-forming], EC 1.8.4.14
   thioredoxin + L-methionine (R)-S-oxide zwitterion ⇌ thioredoxin disulfide + H2O + L-methionine zwitterion  (intracellular)
   Genes: MetaCyc_GCZI_4180_MONOMER

627. MNXR63196_i, EC 6.3.4.19
   2 H(+) + diphosphate(3-) + AMP + a [tRNAIle2]-2-lysidine34 ⇌ a [tRNAIle2]-cytidine34 + ATP + L-lysinium(1+)  (intracellular)
   Genes: MetaCyc_GCZI_4736_MONOMER

628. MNXR21397_i, EC 6.3.1.-
   H(+) + diphosphate(3-) + N-acetylmuramoyl-L-alanyl-D-isoglutaminyl-N-(β-D-asparaginyl)-L-lysyl-D-alanyl-D-alanine-diphosphoundecaprenyl-N-acetylglucosamine + AMP ⇌ N-acetylmuramoyl-L-alanyl-D-isoglutaminyl-N-(β-D-asparatyl)-L-lysyl-D-alanyl-D-alanine-diphosphoundecaprenyl-N-acetylglucosamine + NH4(+) + ATP  (intracellular)
   Genes: MetaCyc_GCZI_3898_MONOMER or MetaCyc_GCZI_4273_MONOMER

629. MNXR37037_i, EC 4.3.1.6
   H(+) + NH4(+) + acryloyl-CoA(4-) ⇌ H(+) + β-alanyl-CoA  (intracellular)
   Genes: MetaCyc_GCZI_4745_MONOMER

630. MNXR20176_i, EC 6.3.4.15
   a biotinylated [BCCP monomer] + diphosphate(3-) + AMP ⇌ a [biotin-carboxyl-carrier protein monomer] + ATP + biotin  (intracellular)
   Genes: MetaCyc_GCZI_4600_MONOMER

631. Octane,reduced-rubredoxin:oxygen 1-oxidoreductase, EC 1.14.15.3
   H2O + octan-1-ol + an oxidized rubredoxin ⇌ dioxygen + octane + a reduced rubredoxin  (intracellular)
   Genes: MetaCyc_GCZI_533_MONOMER

632. MNXR22261_i, EC 1.4.3.19
   H(+) + 2-iminoacetate + hydrogen peroxide ⇌ glycine + dioxygen  (intracellular)

633. MNXR61825_i, EC 1.13.11.-
   H(+) + a sulfo-aldehyde intermediate ⇌ 2,3-dihydroxybenzenesulfonate + dioxygen  (intracellular)

634. MNXR37809_i, EC 1.13.11.11, 1.13.11.52
   2 H(+) + dioxygen + L-tryptophan zwitterion ⇌ N-formylkynurenine  (intracellular)
   Genes: MetaCyc_GCZI_311_MONOMER or MetaCyc_GCZI_7558_MONOMER

635. alkane,reduced-flavoprotein:oxygen oxidoreductase (RH-hydroxylating), EC 1.14.14.1
   H2O + an oxidized flavoprotein + a primary alcohol ⇌ a reduced flavoprotein + A + dioxygen  (intracellular)
   Genes: MetaCyc_GCZI_27_MONOMER or MetaCyc_GCZI_406_MONOMER or MetaCyc_GCZI_821_MONOMER or MetaCyc_GCZI_1562_MONOMER or MetaCyc_GCZI_1628_MONOMER or MetaCyc_GCZI_1874_MONOMER or MetaCyc_GCZI_2900_MONOMER or MetaCyc_GCZI_3582_MONOMER or MetaCyc_GCZI_5213_MONOMER or MetaCyc_GCZI_5220_MONOMER or MetaCyc_GCZI_5324_MONOMER or MetaCyc_GCZI_6876_MONOMER or MetaCyc_GCZI_7270_MONOMER

636. MNXR61707_i, EC 3.2.1.40
   A + alpha-L-rhamnopyranose ⇌ an α L-rhamnoside + H2O  (intracellular)
   Genes: MetaCyc_GCZI_7186_MONOMER

637. MNXR61712_i, EC 3.2.1.52
   an N-acetyl-β-D-hexosaminide + H2O ⇌ an N-acetyl-β-D-hexosamine + A  (intracellular)
   Genes: MetaCyc_GCZI_5314_MONOMER

638. MNXR61914_i, EC 1.9.3.1
   2 H2O + 4 ferricytochrome c ⇌ 4 a reduced c-type cytochrome + dioxygen  (intracellular)
   Genes: MetaCyc_GCZI_386_MONOMER or MetaCyc_GCZI_6782_MONOMER or MetaCyc_GCZI_342_MONOMER or MetaCyc_GCZI_343_MONOMER or MetaCyc_GCZI_6779_MONOMER or MetaCyc_GCZI_6780_MONOMER or MetaCyc_GCZI_6781_MONOMER

639. MNXR33293_i, EC 1.1.3.9
   hydrogen peroxide + D-galacto-hexodialdose ⇌ beta-D-galactose + dioxygen  (intracellular)
   Genes: MetaCyc_GCZI_1843_MONOMER or MetaCyc_GCZI_6507_MONOMER

640. MNXR8754_i, EC 5.1.3.3, 5.1.3.-
   beta-D-galactose ⇌ alpha-D-galactose  (intracellular)
   Genes: MetaCyc_GCZI_6557_MONOMER

641. MNXR20373_i, EC 2.7.1.6
   H(+) + alpha-D-galactose 1-phosphate(2-) + ADP ⇌ ATP + alpha-D-galactose  (intracellular)
   Genes: MetaCyc_GCZI_4423_MONOMER

642. (S)-2-Hydroxy-acid:oxygen 2-oxidoreductase, EC 1.1.3.15
   hydrogen peroxide + a 2-oxocarboxylate ⇌ a (2S)-2-hydroxycarboxylate + dioxygen  (intracellular)
   Genes: MetaCyc_GCZI_5155_MONOMER

643. R09093
   (6R)-5,10-methylenetetrahydrofolate + H2O ⇌ formaldehyde + (6S)-5,6,7,8-tetrahydrofolate  (intracellular)

644. methanol:hydrogen-peroxide oxidoreductase, EC 1.11.1.21, 1.11.1.6, 1.11.1.7
   2 H2O + formaldehyde ⇌ methanol + hydrogen peroxide  (intracellular)
   Genes: STAUR_4181 or STAUR_4749 or STAUR_7900

645. MNXR63976_i, EC 3.2.1.86
   H2O + methyl β-D-glucoside 6-phosphate ⇌ methanol + beta-D-glucose 6-phosphate(2-)  (intracellular)
   Genes: MetaCyc_GCZI_1384_MONOMER

646. trehalose 6-phosphate:phosphate b-D-glucosyltransferase, EC 2.4.1.216
   beta-D-glucose 6-phosphate(2-) + beta-D-glucose 1-phosphate(2-) ⇌ alpha,alpha-trehalose 6-phosphate(2-) + phosphate  (intracellular)
   Genes: MetaCyc_GCZI_1866_MONOMER or MetaCyc_GCZI_1867_MONOMER

647. MNXR61839_i, EC 3.2.1.86
   H2O + 6-phosphonato-beta-D-glucosyl-(1->4)-D-glucose(2-) ⇌ beta-D-glucose + beta-D-glucose 6-phosphate(2-)  (intracellular)
   Genes: MetaCyc_GCZI_1384_MONOMER

648. MNXR19762_i, EC 3.2.1.33
   beta-D-glucose + a debranched limit dextrin ⇌ a limit dextrin with short branches + H2O  (intracellular)

649. MNXR63669_i, EC 2.4.1.25
   limit dextrin ⇌ a limit dextrin with short branches  (intracellular)
   Genes: MetaCyc_GCZI_7842_MONOMER or MetaCyc_GCZI_1372_MONOMER or MetaCyc_GCZI_7228_MONOMER

650. MNXR19200_i, EC 1.1.99.28
   beta-D-glucose + keto-D-fructose ⇌ D-glucono-1,5-lactone + D-glucitol  (intracellular)
   Genes: MetaCyc_GCZI_204_MONOMER

651. D-Sorbitol:(acceptor) 1-oxidoreductase, EC 1.1.99.21
   AH2 + L-sorbopyranose ⇌ D-glucitol + an oxidized electron acceptor  (intracellular)

652. L-sorbose:acceptor 1-oxidoreductase, EC 1.1.99.32
   AH2 + L-xylo-hexos-2-ulose ⇌ L-sorbopyranose + an oxidized electron acceptor  (intracellular)

653. MNXR39733_i
   beta-D-glucose + alpha-maltoheptaose ⇌ alpha-maltohexaose + beta-maltose  (intracellular)
   Genes: MetaCyc_GCZI_7842_MONOMER

654. MNXR36980_i, EC 5.4.99.16
   alpha,alpha-trehalose ⇌ beta-maltose  (intracellular)
   Genes: MetaCyc_GCZI_4170_MONOMER

655. MNXR61672_i, EC 3.2.1.1
   starch + H2O ⇌ glucose + beta-maltose  (intracellular)
   Genes: MetaCyc_GCZI_959_MONOMER or MetaCyc_GCZI_7137_MONOMER or MetaCyc_GCZI_1293_MONOMER or MetaCyc_GCZI_2365_MONOMER

656. MNXR39720_i, EC 3.2.1.20
   H2O + alpha-maltotriose ⇌ beta-maltose + alpha-D-glucose  (intracellular)
   Genes: MetaCyc_GCZI_5319_MONOMER or MetaCyc_GCZI_5928_MONOMER or MetaCyc_GCZI_8292_MONOMER

657. MNXR39730_i, EC 2.4.1.25
   beta-D-glucose + alpha-maltotetraose ⇌ alpha-maltotriose + beta-maltose  (intracellular)
   Genes: MetaCyc_GCZI_7842_MONOMER or MetaCyc_GCZI_1372_MONOMER or MetaCyc_GCZI_7228_MONOMER

658. MNXR62566_i, EC 2.4.1.25
   linear maltodextrin + alpha-D-glucose ⇌ linear maltodextrin + beta-maltose  (intracellular)
   Genes: MetaCyc_GCZI_7842_MONOMER or MetaCyc_GCZI_1372_MONOMER or MetaCyc_GCZI_7228_MONOMER

659. MNXR63227_i, EC 3.2.1.68
   H2O + glycogen ⇌ linear maltodextrin  (intracellular)

660. MNXR61837_i, EC 5.4.99.15
   linear maltodextrin ⇌ a maltooligosyl-trehalose  (intracellular)
   Genes: MetaCyc_GCZI_2308_MONOMER

661. MNXR61690_i, EC 3.2.1.141
   alpha,alpha-trehalose + linear maltodextrin ⇌ a maltooligosyl-trehalose  (intracellular)
   Genes: MetaCyc_GCZI_959_MONOMER or MetaCyc_GCZI_7137_MONOMER or MetaCyc_GCZI_3656_MONOMER or MetaCyc_GCZI_7824_MONOMER

662. MNXR62565_i, EC 3.2.1.-
   starch + H2O ⇌ D-glucopyranose + linear maltodextrin + beta-maltose  (intracellular)
   Genes: MetaCyc_GCZI_959_MONOMER or MetaCyc_GCZI_7137_MONOMER

663. 1,4-alpha-D-Glucan:orthophosphate alpha-D-glucosyltransferase, EC 2.4.1.1
   linear maltodextrin + phosphate ⇌ linear maltodextrin + alpha-D-glucose 1-phosphate(2-)  (intracellular)
   Genes: MetaCyc_GCZI_6503_MONOMER

664. MNXR63885_i, EC 2.4.1.1
   phosphate + alpha-D-glucose ⇌ alpha-D-glucose 1-phosphate(2-) + alpha-D-glucose  (intracellular)
   Genes: MetaCyc_GCZI_6503_MONOMER

665. MNXR61970_i, EC 2.4.1.18
   alpha-D-glucose ⇌ glycogen  (intracellular)
   Genes: MetaCyc_GCZI_4168_MONOMER

666. MNXR22897_i, EC 2.4.1.18
   glycogen ⇌ a glucosylated glycogenin  (intracellular)

667. MNXR61973_i, EC 2.4.1.1
   limit dextrin + alpha-D-glucose 1-phosphate(2-) ⇌ glycogen + phosphate  (intracellular)
   Genes: MetaCyc_GCZI_6503_MONOMER

668. MNXR37145_i, EC 2.4.1.1
   alpha-maltotetraose + alpha-D-glucose 1-phosphate(2-) ⇌ glycogen + phosphate  (intracellular)
   Genes: MetaCyc_GCZI_6503_MONOMER

669. MNXR63373_i, EC 2.4.1.18
   alpha-D-glucose ⇌ starch  (intracellular)
   Genes: MetaCyc_GCZI_4168_MONOMER

670. MNXR22478_i, EC 3.2.1.1
   starch + H2O ⇌ a large-branched glucan  (intracellular)
   Genes: MetaCyc_GCZI_959_MONOMER or MetaCyc_GCZI_7137_MONOMER or MetaCyc_GCZI_1293_MONOMER or MetaCyc_GCZI_2365_MONOMER

671. MNXR61734_i, EC 3.2.1.1, 3.2.1.98
   H2O + alpha-D-glucose ⇌ alpha-maltohexaose + alpha-D-glucose  (intracellular)
   Genes: MetaCyc_GCZI_959_MONOMER or MetaCyc_GCZI_7137_MONOMER or MetaCyc_GCZI_1293_MONOMER or MetaCyc_GCZI_2365_MONOMER

672. MNXR61869_i, EC 3.2.1.1
   H2O + alpha-D-glucose ⇌ alpha-maltopentaose + alpha-D-glucose  (intracellular)
   Genes: MetaCyc_GCZI_959_MONOMER or MetaCyc_GCZI_7137_MONOMER or MetaCyc_GCZI_1293_MONOMER or MetaCyc_GCZI_2365_MONOMER

673. MNXR61972_i, EC 2.4.1.21
   ADP + alpha-D-glucose ⇌ ADP-D-glucose + alpha-D-glucose  (intracellular)
   Genes: MetaCyc_GCZI_1931_MONOMER

674. MNXR62020_i, EC 3.2.1.20
   H2O + alpha-D-glucose ⇌ alpha-D-glucose + alpha-D-glucose  (intracellular)
   Genes: MetaCyc_GCZI_5319_MONOMER or MetaCyc_GCZI_5928_MONOMER or MetaCyc_GCZI_8292_MONOMER

675. MNXR14493_i, EC 3.2.1.107, 3.2.1.20, 3.2.1.22, 3.2.1.48, 3.2.1.84
   H2O + alpha-maltose ⇌ 2 alpha-D-glucose  (intracellular)
   Genes: MetaCyc_GCZI_5319_MONOMER or MetaCyc_GCZI_5928_MONOMER or MetaCyc_GCZI_8292_MONOMER

676. MNXR13851_i, EC 3.2.1.28
   beta-D-glucose + alpha-D-glucose ⇌ alpha,alpha-trehalose + H2O  (intracellular)
   Genes: MetaCyc_GCZI_8197_MONOMER